One subsystem of Generated by homology with MetaCyc database (JunGeng/Microbiota-D3), a genome-scale metabolic model of Eggerthella lenta DSM 2243: 8 reactions and 6 genes.

1. phosphoribosyl-ATP pyrophosphatase;phosphoribosyl-ATP pyrophosphohydrolase, EC 3.6.1.31
   1-(5-phospho-beta-D-ribosyl)-ATP + H2O → 1-(5-phospho-beta-D-ribosyl)-AMP + diphosphate + 2 H+  (system)
   Genes: hisI
   Rhea 22829; KEGG R04035

2. phosphoribosyl-AMP cyclohydrolase, EC 3.5.4.19
   1-(5-phospho-beta-D-ribosyl)-AMP + H2O → 1-(5-phospho-beta-D-ribosyl)-5-[(5-phosphoribosylamino)methylideneamino]imidazole-4-carboxamide  (system)
   Genes: hisI
   Rhea 20050; KEGG R04037

3. N1-((5'-phosphoribosyl)-formimino)-5-iminoimidazole-4-carboxyamide ribonucleotide isomerase;1-(5-phosphoribosyl)-5-[(5-phosphoribosylamino)methylideneamino]imidazole-4-carboxamide isomerase;phosphoribosyl-formimino-5-aminoimidazole-4-carboxamide ribonucleotide isomerase, EC 5.3.1.16
   1-(5-phospho-beta-D-ribosyl)-5-[(5-phosphoribosylamino)methylideneamino]imidazole-4-carboxamide → phosphoribulosylformimino-AICAR-phosphate  (system)
   Genes: hisA
   Rhea 15470; KEGG R04640

4. imidazole-glycerol-phosphate synthase;imidazole glycerol phosphate synthase, EC 4.3.2.10
   L-glutamine + phosphoribulosylformimino-AICAR-phosphate → 5-amino-1-(5-phospho-D-ribosyl)imidazole-4-carboxamide + D-erythro-imidazole-glycerol-phosphate + L-glutamate + H+  (system)
   Genes: hisF
   Rhea 24793; KEGG R04558

5. imidazoleglycerol-phosphate dehydratase;imidazoleglycerolphosphate dehydratase;imidazoleglycerol phosphate dehydratase, EC 4.2.1.19
   D-erythro-imidazole-glycerol-phosphate → imidazole acetol-phosphate + H2O  (system)
   Genes: hisB
   Rhea 11041; KEGG R03457

6. L-histidinol-phosphate phosphatase;histidinol-phosphatase;histidinol phosphate phosphatase, EC 3.1.3.15
   L-histidinol phosphate + H2O → histidinol + phosphate  (system)
   Genes: LUA64_RS06375
   Rhea 14466; KEGG R03013

7. histidinol dehydrogenase
   histidinol + NAD+ ⇌ histidinal + NADH + H+  (system)
   Genes: WP_009608801.1
   Evidence: PMID 8037463, 22303266
   Rhea 33799; KEGG R03012

8. histidinol dehydrogenase;histidinal dehydrogenase
   histidinal + NAD+ + H2O → L-histidine + NADH + 2 H+  (system)
   Genes: WP_009608801.1
   Evidence: PMID 8037463, 22303266
   Rhea 33804; KEGG R01163

Subsystem: L-histidine biosynthesis